One subsystem of AGORA 1.03 Granulicatella adiacens ATCC 49175, a genome-scale metabolic model of Granulicatella adiacens ATCC 49175: 13 reactions and 13 genes.

reaction | equation | compartment | EC | gene rule | PMID
Hexosaminidase | N,N-diacetylchitobiose + Water <=> 2 N-acetyl-D-glucosamine | cytosol | 3.2.1.52 | g.2710.peg.184 | -
N-acetylmannosamine 6-phosphate epimerase | N-acetyl-D-mannosamine 6-phosphate(2-) <=> N-acetyl-D-glucosamine 6-phosphate(2-) | cytosol | 5.1.3.9 | g.2710.peg.1511 | -
Phosphoacetylglucosamine Mutase | N-acetyl-D-glucosamine 6-phosphate(2-) <=> N-Acetyl-D-glucosamine 1-phosphate | cytosol | 5.4.2.3 | g.2710.peg.212 | -
UDP-N-Acetylglucosamine Diphosphorylase | N-Acetyl-D-glucosamine 1-phosphate + proton + UTP => Diphosphate + UDP-N-acetyl-alpha-D-glucosamine(2-) | cytosol | 2.7.7.23 | 638301.3.peg.1510 | -
UDP-N-acetylglucosamine 2-epimerase | UDP-N-acetyl-alpha-D-glucosamine(2-) <=> UDP-N-acetyl-D-mannosamine | cytosol | 5.1.3.14 | unknown gene | -
beta-1,4-N-acetylmannosaminyltransferase | UDP-N-acetyl-D-mannosamine + Undecaprenyl diphospho N-acetyl-glucosamine <=> N-Acetyl-beta-D-mannosaminyl-1,4-N-acetyl-D- glucosaminyldiphosphoundecaprenol + proton + UDP | cytosol | - | unknown gene | -
UDP-N-Acetylglucosamine 4-Epimerase | UDP-N-acetyl-alpha-D-glucosamine(2-) <=> UDP-N-acetyl-D-galactosamine(2-) | cytosol | 5.1.3.2, 5.1.3.7 | g.2710.peg.523 or g.2710.peg.519 | -
UDP-N-acetylglucosamine 1-carboxyvinyltransferase (EC 2.5.1.7) | Phosphoenolpyruvate + UDP-N-acetyl-alpha-D-glucosamine(2-) <=> hydrogenphosphate + UDP-N-acetyl-3-O-(1-carboxyvinyl)-D-glucosamine | cytosol | 2.5.1.7 | g.2710.peg.486 or g.2710.peg.1389 | -
N-Acetylglucosamine-6-Phosphate Deacetylase | N-acetyl-D-glucosamine 6-phosphate(2-) + Water => acetate + D-Glucosamine 6-phosphate | cytosol | 3.5.1.25 | g.2710.peg.1368 | -
Glucosamine-6-Phosphate Deaminase | D-Glucosamine 6-phosphate + Water => D-Fructose 6-phosphate + Ammonium | cytosol | 3.5.99.6 | g.2710.peg.306 | -
Glutamine-Fructose-6-Phosphate Transaminase | D-Fructose 6-phosphate + L-glutamine => D-Glucosamine 6-phosphate + L-glutamate(1-) | cytosol | 2.6.1.16 | 638301.3.peg.832 | -
Hexokinase (D-Glucosamine:ATP) | ATP + D-Glucosamine => ADP + D-Glucosamine 6-phosphate + proton | cytosol | 2.7.1.1, 2.7.1.8 | g.2710.peg.1091 | -
UDPgalactopyranose mutase | UDP-D-galactose(2-) => UDP-D-galacto-1,4-furanose | cytosol | 5.4.99.9 | g.2710.peg.914 | -

Subsystem: Aminosugar metabolism